One subsystem of Diaphorobacter-nitroreducens (paromita98/RECONSTRUCTION-OF-GENOME-SCALE-METABOLIC-MODEL), a genome-scale metabolic model of Diaphorobacter nitroreducens: 4 reactions and 1 gene.

1. Thioglucoside glucohydrolase, EC 3.2.1.147, 3.2.3.1
   H2O + Glucobrassicin => H+ + D-Glucose + Sulfate + S + 3-Indoleacetonitrile  (cytosol)
   Genes: NZ_CP016278_1_2702219_2700447

2. Thioglucoside glucohydrolase, EC 3.2.1.147, 3.2.3.1
   Thiol + Sugar => H2O + Thioglucoside  (cytosol)
   Genes: NZ_CP016278_1_2702219_2700447

3. Thioglucoside glucohydrolase, EC 3.2.1.147, 3.2.3.1
   H2O + Glucobrassicin => H+ + Sulfate + S + beta-D-Glucose + 3-Indoleacetonitrile  (cytosol)
   Genes: NZ_CP016278_1_2702219_2700447

4. Thioglucoside glucohydrolase, EC 3.2.1.147, 3.2.3.1
   H2O + Glucobrassicin => H+ + Sulfate + S + 3-Indoleacetonitrile + ALPHA-D-GLUCOSE  (cytosol)
   Genes: NZ_CP016278_1_2702219_2700447

Subsystem: glucosinolate activation